One subsystem of Model Exported from COBRA Toolbox (emilpaulitz/PCM), a genome-scale metabolic model of an organism or community that the file does not name: 4 reactions and 2 genes.

1. chorismate hydroxymutase
   2 H+, proton + Chorismate → Isochorismate  (chloroplast)
   Genes: ATN13_1G27610

2. chorismate hydroxymutase (reversible)
   Isochorismate → 2 H+, proton + Chorismate  (chloroplast)
   Genes: ATN13_1G27610

3. chorismate hydroxymutase
   2 H+, proton + Chorismate → Isochorismate  (chloroplast)
   Genes: ATN13_1G67150

4. chorismate hydroxymutase (reversible)
   Isochorismate → 2 H+, proton + Chorismate  (chloroplast)
   Genes: ATN13_1G67150

Subsystem: MetaCyc:salicylate biosynthesis I